One subsystem of KBase model GCF_000024985.1, a genome-scale metabolic model of Sphaerobacter thermophilus DSM 20745: 23 reactions and 16 genes.
The model file names no subsystems; reactions are grouped by the subsystem or pathway that their identifiers have in BiGG, VMH, KEGG or MetaCyc, so a group may be only a fragment of its pathway.

- 4 H+ + UroporphyrinogenI ⇌ 4 CO2 + CoproporphyrinogenI in the cytosol. Uroporphyrinogen I carboxy-lyase (EC 4.1.1.37), encoded by STHE_RS11660.
- ATP + H+ + Cob(I)yrinate diamide ⇌ Triphosphate + Adenosyl cobyrinate diamide in the cytosol. ATP:cob(I)yrinic acid-a,c-diamide Cobeta-adenosyltransferase (EC 2.5.1.17), encoded by STHE_RS06045.
- ATP + H+ + Cobinamide ⇌ Triphosphate + Adenosyl cobinamide in the cytosol. ATP:cobinamide Cobeta-adenosyltransferase (EC 2.5.1.17), encoded by STHE_RS06045.
- ATP + Adenosyl cobinamide → ADP + H+ + Adenosyl cobinamide phosphate in the cytosol. Adenosyl cobinamide kinase (EC 2.7.1.156), no gene assigned.
- GTP + Adenosyl cobinamide phosphate → PPi + H+ + Adenosylcobinamide-GDP in the cytosol. Adenosyl cobinamide phosphate guanyltransferase (EC 2.7.7.62), no gene assigned.
- alpha-Ribazole + Adenosylcobinamide-GDP → H+ + GMP + Calomide in the cytosol. Adenosylcobalamin 5'-phosphate synthase (EC 2.7.8.26), no gene assigned.
- 2 5-Aminolevulinate → 2 H2O + H+ + Porphobilinogen in the cytosol. 5-aminolevulinate hydro-lyase (adding 5-aminolevulinate and cyclizing; porphobilinogen-forming) (EC 4.2.1.24), encoded by STHE_RS09110.
- H2O + 4 Porphobilinogen → 4 NH3 + Hydroxymethylbilane in the cytosol. porphobilinogen:(4-[2-carboxyethyl]-3-[carboxymethyl]pyrrol-2-yl)methyltransferase (hydrolysing) (EC 2.5.1.61, 4.3.1.8), encoded by STHE_RS09120.
- Hydroxymethylbilane ⇌ H2O + UroporphyrinogenIII in the cytosol. Hydroxymethylbilane hydro-lyase(cyclizing) (EC 4.2.1.75), encoded by STHE_RS09115.
- 4 H+ + UroporphyrinogenIII ⇌ 4 CO2 + CoproporphyrinogenIII in the cytosol. Uroporphyrinogen-III carboxy-lyase (EC 4.1.1.37), encoded by STHE_RS11660.
- O2 + 2 H+ + CoproporphyrinogenIII ⇌ 2 H2O + 2 CO2 + ProtoporphyrinogenIX in the cytosol. Coproporphyrinogen:oxygen oxidoreductase(decarboxylating) (EC 1.3.3.3), encoded by STHE_RS12005.
- 3 O2 + 2 ProtoporphyrinogenIX ⇌ 6 H2O + 2 Protoporphyrin in the cytosol. Protoporphyrinogen-IX:oxygen oxidoreductase (EC 1.3.3.4), encoded by STHE_RS11675.
- Protoporphyrin + Fe2+ ⇌ Heme + 2 H+ in the cytosol. protoheme ferro-lyase (protoporphyrin-forming) (EC 4.99.1.1), encoded by STHE_RS11670.
- H2O + Heme + Farnesyldiphosphate ⇌ PPi + H+ + hemeO in the cytosol. protoheme IX farnesyltransferase (EC 2.5.1.-), encoded by STHE_RS15845.
- 2 S-Adenosyl-L-methionine + UroporphyrinogenIII → 2 S-Adenosyl-homocysteine + H+ + Precorrin 2 in the cytosol. S-Adenosyl-L-methionine:uroporphyrin-III C-methyltransferase (EC 2.1.1.107), no gene assigned.
- NAD + Precorrin 2 → NADH + 2 H+ + Sirohydrochlorin in the cytosol. S-Adenosyl-L-methionine:uroporphyrin-III C-methyltransferase (EC 1.3.1.76), no gene assigned.
- Sirohydrochlorin + Fe2+ → 2 H+ + Siroheme in the cytosol. S-Adenosyl-L-methionine:uroporphyrin-III C-methyltransferase (EC 4.99.1.4), no gene assigned.
- 5-Aminolevulinate ⇌ L-Glutamate1-semialdehyde in the cytosol. (S)-4-Amino-5-oxopentanoate 4,5-aminomutase (EC 5.4.3.8), encoded by STHE_RS09105 and STHE_RS09150 and STHE_RS01495 and STHE_RS13340 and STHE_RS04235.
- NADPH + H+ + L-Glutamyl-tRNA-Glu ⇌ NADP + L-Glutamate1-semialdehyde + tRNA-Glu in the cytosol. L-glutamate-semialdehyde: NADP+ oxidoreductase(L-glutamyl-tRNA(Glu)-forming) (EC 1.2.1.70), encoded by STHE_RS09100.
- ATP + L-Glutamate + tRNA-Glu → PPi + AMP + H+ + L-Glutamyl-tRNA-Glu in the cytosol. L-Glutamate:tRNA(Glu) ligase (AMP-forming) (EC 6.1.1.17, 6.1.1.24), encoded by STHE_RS10545.
- 2 H2O + 4 fe3 → O2 + 4 H+ + 4 Fe2+ in the cytosol. Fe(II):oxygen oxidoreductase (EC 1.16.3.1), no gene assigned.
- Nicotinate ribonucleotide + Dimethylbenzimidazole → H+ + Niacin + alpha-Ribazole 5'-phosphate in the cytosol. Nicotinate-nucleotide:dimethylbenzimidazole phospho-D-ribosyltransferase (EC 2.4.2.21), no gene assigned.
- H2O + alpha-Ribazole 5'-phosphate → Phosphate + alpha-Ribazole in the cytosol. alpha-ribazole 5-phosphate phosphatase (EC 3.1.3.73), no gene assigned.

Subsystem: Porphyrin and chlorophyll metabolism